A KEGG organism pathway
Organism: Bacillus amyloliquefaciens CC178 (Prokaryotes > Bacteria > Bacilli > Bacillus)
Genes are placed on KEGG's reference pathway by orthology. The organism may not use every step.
Only part of this genome's gene assignments is listed here.

Reaction sequence 1 (genes listed for only part of it):
(1) L-Aspartate => 4-Phospho-L-aspartate. ATP + L-Aspartate <=> ADP + 4-Phospho-L-aspartate (R00480, EC 2.7.2.4). Catalysed by aspartate kinase: U471_26510.
(2) 4-Phospho-L-aspartate => L-Aspartate 4-semialdehyde. L-Aspartate 4-semialdehyde + Orthophosphate + NADP+ <=> 4-Phospho-L-aspartate + NADPH + H+ (R02291, EC 1.2.1.11). Catalysed by aspartate-semialdehyde dehydrogenase: U471_16990.
(3) L-Aspartate 4-semialdehyde => (2S,4S)-4-Hydroxy-2,3,4,5-tetrahydrodipicolinate. Reaction R10147.
(4) (2S,4S)-4-Hydroxy-2,3,4,5-tetrahydrodipicolinate => 2,3,4,5-Tetrahydrodipicolinate. 2,3,4,5-Tetrahydrodipicolinate + NAD+ + H2O <=> (2S,4S)-4-Hydroxy-2,3,4,5-tetrahydrodipicolinate + NADH + H+ (R04198, EC 1.17.1.8). Catalysed by 4-hydroxy-tetrahydrodipicolinate reductase: U471_21290. Alternatively: 2,3,4,5-Tetrahydrodipicolinate + NADP+ + H2O <=> (2S,4S)-4-Hydroxy-2,3,4,5-tetrahydrodipicolinate + NADPH + H+ (R04199, EC 1.17.1.8). Catalysed by 4-hydroxy-tetrahydrodipicolinate reductase: U471_21290.
(5) 2,3,4,5-Tetrahydrodipicolinate => N-Acetyl-L-2-amino-6-oxopimelate. 2,3,4,5-Tetrahydrodipicolinate + Acetyl-CoA + H2O <=> N-Acetyl-L-2-amino-6-oxopimelate + CoA (R04364, EC 2.3.1.89). Catalysed by tetrahydrodipicolinate N-acetyltransferase: U471_14240.
(6) N-Acetyl-L-2-amino-6-oxopimelate => N6-Acetyl-LL-2,6-diaminoheptanedioate. N6-Acetyl-LL-2,6-diaminoheptanedioate + 2-Oxoglutarate <=> N-Acetyl-L-2-amino-6-oxopimelate + L-Glutamate (R04467, EC 2.6.1.-). Catalysed by aminotransferase: U471_14050.
(7) N6-Acetyl-LL-2,6-diaminoheptanedioate <=> LL-2,6-Diaminoheptanedioate. N6-Acetyl-LL-2,6-diaminoheptanedioate + H2O <=> Acetate + LL-2,6-Diaminoheptanedioate (R02733, EC 3.5.1.47). Catalysed by N-acetyldiaminopimelate deacetylase: U471_14250.
(8) LL-2,6-Diaminoheptanedioate <=> meso-2,6-Diaminoheptanedioate (R02735, EC 5.1.1.7). Catalysed by diaminopimelate epimerase: U471_30360.
(9) meso-2,6-Diaminoheptanedioate => L-Lysine. meso-2,6-Diaminoheptanedioate <=> L-Lysine + CO2 (R00451, EC 4.1.1.20). Catalysed by diaminopimelate decarboxylase: U471_22200.

Reaction sequence 2 (genes listed for only part of it):
(1) L-Aspartate => 4-Phospho-L-aspartate. Reaction R00480 (U471_26510), as in step 1 of reaction sequence 1.
(2) 4-Phospho-L-aspartate => L-Aspartate 4-semialdehyde. Reaction R02291 (U471_16990), as in step 2 of reaction sequence 1.
(3) L-Aspartate 4-semialdehyde => (2S,4S)-4-Hydroxy-2,3,4,5-tetrahydrodipicolinate. Reaction R10147.
(4) (2S,4S)-4-Hydroxy-2,3,4,5-tetrahydrodipicolinate => 2,3,4,5-Tetrahydrodipicolinate. Reaction R04198 (U471_21290), as in step 4 of reaction sequence 1. Alternatively: Reaction R04199 (U471_21290), as in step 4 of reaction sequence 1.
(5) 2,3,4,5-Tetrahydrodipicolinate => N-Succinyl-2-L-amino-6-oxoheptanedioate. Reaction R04365.
(6) N-Succinyl-2-L-amino-6-oxoheptanedioate <=> N-Succinyl-LL-2,6-diaminoheptanedioate. N-Succinyl-LL-2,6-diaminoheptanedioate + 2-Oxoglutarate <=> N-Succinyl-2-L-amino-6-oxoheptanedioate + L-Glutamate (R04475, EC 2.6.1.17). Catalysed by acetylornithine/N-succinyldiaminopimelate aminotransferase: U471_11170.
(7) N-Succinyl-LL-2,6-diaminoheptanedioate => LL-2,6-Diaminoheptanedioate. N-Succinyl-LL-2,6-diaminoheptanedioate + H2O <=> Succinate + LL-2,6-Diaminoheptanedioate (R02734, EC 3.5.1.18). Catalysed by succinyl-diaminopimelate desuccinylase: U471_28210.
(8) LL-2,6-Diaminoheptanedioate <=> meso-2,6-Diaminoheptanedioate. Reaction R02735 (U471_30360), as in step 8 of reaction sequence 1.
(9) meso-2,6-Diaminoheptanedioate => L-Lysine. Reaction R00451 (U471_22200), as in step 9 of reaction sequence 1.

Further reactions:
- 2-Oxoadipate <=> L-2-Aminoadipate. L-2-Aminoadipate + 2-Oxoglutarate <=> 2-Oxoadipate + L-Glutamate (R01939, EC 2.6.1.39). Catalysed by 2-aminoadipate transaminase: U471_32680.
- meso-2,6-Diaminoheptanedioate => UDP-N-acetylmuramoyl-L-alanyl-gamma-D-glutamyl-meso-2,6-diaminopimelate. ATP + UDP-N-acetylmuramoyl-L-alanyl-D-glutamate + meso-2,6-Diaminoheptanedioate <=> ADP + Orthophosphate + UDP-N-acetylmuramoyl-L-alanyl-gamma-D-glutamyl-meso-2,6-diaminopimelate (R02788, EC 6.3.2.13). Catalysed by UDP-N-acetylmuramoyl-L-alanyl-D-glutamate--2,6-diaminopimelate ligase: U471_15400.
- UDP-N-acetylmuramoyl-L-alanyl-gamma-D-glutamyl-meso-2,6-diaminopimelate => UDP-N-acetylmuramoyl-L-alanyl-D-glutamyl-6-carboxy-L-lysyl-D-alanyl-D-alanine. ATP + UDP-N-acetylmuramoyl-L-alanyl-gamma-D-glutamyl-meso-2,6-diaminopimelate + D-Alanyl-D-alanine <=> ADP + Orthophosphate + UDP-N-acetylmuramoyl-L-alanyl-D-glutamyl-6-carboxy-L-lysyl-D-alanyl-D-alanine (R04617, EC 6.3.2.10). Catalysed by UDP-N-acetylmuramoyl-tripeptide--D-alanyl-D-alanine ligase: U471_04650.
- L-Homoserine <=> L-Aspartate 4-semialdehyde. L-Homoserine + NAD+ <=> L-Aspartate 4-semialdehyde + NADH + H+ (R01773, EC 1.1.1.3). Catalysed by homoserine dehydrogenase: U471_30450.
- L-Homoserine <=> L-Aspartate 4-semialdehyde. L-Homoserine + NADP+ <=> L-Aspartate 4-semialdehyde + NADPH + H+ (R01775, EC 1.1.1.3). Catalysed by homoserine dehydrogenase: U471_30450.

Name of this pathway: Lysine biosynthesis - Bacillus amyloliquefaciens CC178
KEGG pathway bamc00300
Class: Metabolism > Amino acid metabolism

Modules complete in this genome:
- Lysine biosynthesis, acetyl-DAP pathway, aspartate => lysine (M00525)
